Valine, leucine, and isoleucine metabolism in an organism or community that the file does not name
Subsystem of MegaModel for ASV10593 from 2 GCFs (ModelSEED/ProjectNotebooks), a genome-scale metabolic model of an organism or community that the file does not name. It holds 12 reactions and 10 genes.
The model file names no subsystems; reactions are grouped by the subsystem or pathway that their identifiers have in BiGG, VMH, KEGG or MetaCyc, so a group may be only a fragment of its pathway.

- L-isoleucine + 2-Oxoglutarate <-> 3-methyl-2-oxopentanoate + L-glutamate in the cytosol. Isoleucine Transaminase (EC 2.6.1.42), encoded by 1175629.3.177_18.peg or 1175629.3.673_18.peg or 1175629.3.891_18.peg.
- 2-Oxoglutarate + L-leucine <-> 4-methyl-2-oxopentanoate + L-glutamate in the cytosol. Leucine Transaminase (EC 2.6.1.42, 2.6.1.6, 2.6.1.67), encoded by 1175629.3.177_18.peg or 1175629.3.673_18.peg or 1175629.3.891_18.peg.
- L-valine + 2-Oxoglutarate <-> 3-methyl-2-oxobutanoate + L-glutamate in the cytosol. Valine Transaminase (EC 2.6.1.42, 2.6.1.6), encoded by 1175629.3.177_18.peg or 1175629.3.673_18.peg or 1175629.3.891_18.peg.
- (R)-2,3-Dihydroxy-3-methylbutanoate + NADP+ <-> (S)-2-Acetolactate + H+ + NADPH in the cytosol. ketol-acid reductoisomerase (2,3-dihydroxy-3-methylbutanoate) (EC 1.1.1.86), encoded by 1175629.3.1786.peg.
- (S)-2-Acetolactate <-> 2-Oxo-3-hydroxyisovalerate in the cytosol. (S)-2-Acetolactate isomerase (EC 5.4.99.3, 1.1.1.86), encoded by 1175629.3.1786.peg.
- (R)-2,3-Dihydroxy-3-methylbutanoate + NADP+ <-> 2-Oxo-3-hydroxyisovalerate + H+ + NADPH in the cytosol. ketol-acid reductoisomerase (2,3-dihydroxy-3-methylbutanoate) (EC 1.1.1.86), encoded by 1175629.3.1786.peg.
- L-threonine -> 2-Oxobutanoate + Ammonium in the cytosol. L-Threonine Deaminase (EC 4.3.1.19), encoded by 1175629.3.1785_1.peg.
- Hydroxy ethyl Thiamin diphosphate + 2-Oxobutanoate <-> Thiamine diphosphate + (S)-2-Aceto-2-hydroxybutanoate in the cytosol. (S)-2-Aceto-2-hydroxybutanoate pyruvate-lyase (carboxylating) (EC 2.2.1.6), encoded by 1175629.3.1788_6.peg.
- (S)-2-Aceto-2-hydroxybutanoate <-> (R)-3-Hydroxy-3-methyl-2-oxopentanoate in the cytosol. (S)-2-Aceto-2-hydroxybutanoate isomerase (EC 1.1.1.86, 5.4.99.3), encoded by Y15_RS0109445 or WP_016898097.1 or Y15_RS0109445 or WP_016898097.1.
- (R)-2,3-Dihydroxy-3-methylpentanoate + NADP+ <-> (R)-3-Hydroxy-3-methyl-2-oxopentanoate + NADPH + H+ in the cytosol. (R)-2,3-Dihydroxy-3-methylpentanoate:NADP+ oxidoreductase (EC 1.1.1.86), encoded by Y15_RS0109445 or WP_016898097.1 or Y15_RS0109445 or WP_016898097.1.
- (S)-2-Aceto-2-hydroxybutanoate + H+ + NADPH <-> (R)-2,3-Dihydroxy-3-methylpentanoate + NADP+ in the cytosol. ketol-acid reductoisomerase (2-Acetolactate) (EC 1.1.1.86), encoded by 1175629.3.1786.peg.
- S-Acetyldihydrolipoamide + Thiamine diphosphate -> lipoamide + Hydroxy ethyl Thiamin diphosphate in the cytosol. Lipoamide synthase (EC 1.2.4.1), encoded by Y15_RS0101950 and Y15_RS0101945.

Genes: Y15_RS0109445, WP_016898097.1, 1175629.3.1788_6.peg, 1175629.3.1786.peg, 1175629.3.177_18.peg, 1175629.3.673_18.peg, 1175629.3.891_18.peg, Y15_RS0101950, Y15_RS0101945, 1175629.3.1785_1.peg